One subsystem of Path2Models BMID000000141285, a genome-scale metabolic model of Escherichia coli O9:H4 (strain HS): 21 reactions and 29 genes.
The model assigns no subsystems; reactions are grouped by the KEGG pathway of their KEGG reaction, so a group may be only a fragment of its pathway. Arrows are two-way because the pipeline did not curate directions.

- UDP + D-glucosyllipopolysaccharide <-> 1-acyl-sn-glycero-3-phosphoserine + UDP-D-glucose(2-) in the intracellular. UDPglucose:lipopolysaccharide glucosyltransferase (EC 2.4.1.-, 2.4.1.58), encoded by EcHS_A3837. KEGG R01994.
- sedoheptulose 7-phosphate(2-) <-> D-glycero-beta-D-manno-heptose 7-phosphate in the intracellular. D-glycero-beta-D-manno-heptose-7-phosphate aldose-ketose-isomerase (EC 5.3.1.28), encoded by EcHS_A0250. KEGG R05645.
- H(+) + D-glycero-beta-D-manno-heptose 1,7-bisphosphate + ADP <-> D-glycero-beta-D-manno-heptose 7-phosphate + ATP in the intracellular. ATP:D-glycero-beta-D-manno-heptose 7-phosphate 1-phosphotransferase (EC 2.7.1.167), encoded by EcHS_A3229. KEGG R05646.
- D-glycero-beta-D-manno-heptose 1,7-bisphosphate + H2O <-> D-glycero-beta-D-manno-heptose 1-phosphate + phosphate in the intracellular. D-glycero-beta-D-manno-heptose 1,7-bisphosphate 7-phosphohydrolase (EC 3.1.3.82), encoded by EcHS_A0204 or MetaCyc_GHHI_204_MONOMER. KEGG R05647.
- H(+) + D-glycero-beta-D-manno-heptose 1-phosphate + ATP <-> diphosphate(3-) + ADP-D-glycero-D-manno-heptose(2-) in the intracellular. ATP:D-glycero-beta-D-manno-heptose 1-phosphate adenylyltransferase (EC 2.7.7.70), encoded by EcHS_A3229 or MetaCyc_GHHI_3221_MONOMER. KEGG R05644.
- ADP-D-glycero-D-manno-heptose(2-) <-> ADP-L-glycero-beta-D-manno-heptose in the intracellular. ADP-D-glycero-D-manno-heptose 6-epimerase (EC 5.1.3.20), encoded by EcHS_A3830 or MetaCyc_GHHI_3825_MONOMER. KEGG R05176.
- H(+) + diphosphate(3-) + CMP-3-deoxy-D-manno-octulosonate <-> CTP(3-) + 3-deoxy-D-manno-octulosonate in the intracellular. CTP:3-deoxy-D-manno-octulosonate cytidylyltransferase (EC 2.7.7.38), encoded by EcHS_A1025 or MetaCyc_GHHI_1019_MONOMER. KEGG R03351.
- phosphate + 3-deoxy-D-manno-octulosonate <-> 8-phosphonato-3-deoxy-D-manno-oct-2-ulosonate(3-) + H2O in the intracellular. 3-Deoxy-D-manno-octulosonate-8-phosphate 8-phosphohydrolase (EC 3.1.3.45), encoded by EcHS_A3391 or MetaCyc_GHHI_3387_MONOMER. KEGG R03350.
- D-arabinose 5-phosphate + H2O + phosphoenolpyruvate <-> 8-phosphonato-3-deoxy-D-manno-oct-2-ulosonate(3-) + phosphate in the intracellular. phosphoenolpyruvate:D-arabinose-5-phosphate C-(1-carboxyvinyl)transferase (phosphate-hydrolysing, 2-carboxy-2-oxoethyl-forming) (EC 2.5.1.55, 4.1.2.16), encoded by EcHS_A1320 or MetaCyc_GHHI_1312_MONOMER. KEGG R03254.
- holo-[acyl-carrier protein] + Kdo2-lipid A(6-) <-> (KDO)2-(lauroyl)-lipid IVA + myristoyl-[acyl-carrier protein] in the intracellular. R05075 (EC 2.3.1.-), encoded by EcHS_A1948. KEGG R05075.
- (KDO)2-(lauroyl)-lipid IVA + holo-[acyl-carrier protein] <-> a dodecanoyl-[acp] + (KDO)2-lipid IVA in the intracellular. R05146 (EC 2.3.1.-), encoded by EcHS_A1177 or MetaCyc_GHHI_1169_MONOMER. KEGG R05146.
- H(+) + CMP + (KDO)2-lipid IVA <-> (KDO)-lipid IVA + CMP-3-deoxy-D-manno-octulosonate in the intracellular. CMP-3-deoxy-D-manno-oct-2-ulosonate:(KDO)-lipid IVA 3-deoxy-D-manno-oct-2-ulosonate transferase (EC 2.4.99.13), encoded by EcHS_A3842 or MetaCyc_GHHI_3837_MONOMER. KEGG R05074, R06285.
- H(+) + (KDO)-lipid IVA + CMP <-> lipid IVA(4-) + CMP-3-deoxy-D-manno-octulosonate in the intracellular. CMP-3-deoxy-D-manno-oct-2-ulosonate:lipid IVA 3-deoxy-D-manno-oct-2-ulosonate transferase (EC 2.4.99.12), encoded by EcHS_A3842 or MetaCyc_GHHI_3837_MONOMER. KEGG R04658.
- H(+) + lipid IVA(4-) + ADP <-> lipid A disaccharide + ATP in the intracellular. ATP:2,3,2',3'-tetrakis(3-hydroxytetradecanoyl)-D-glucosaminyl-beta-D-1,6-glucosaminyl-alpha-phosphate 4-O'-phosphotransferase (EC 2.7.1.130), encoded by EcHS_A1022 or MetaCyc_GHHI_1016_MONOMER. KEGG R04657.
- H(+) + lipid A disaccharide + UDP <-> UDP-2,3-bis(3-hydroxytetradecanoyl)-D-glucosamine(2-) + lipid X(2-) in the intracellular. UDP-2,3-bis(3-hydroxytetradecanoyl)glucosamine:2,3-bis-(3-hydroxytetradecanoyl)-alpha-D-glucosaminyl-1-phosphate 2,3-bis(3-hydroxytetradecanoyl)-glucosaminyltransferase (EC 2.4.1.182), encoded by EcHS_A0184 or MetaCyc_GHHI_184_MONOMER. KEGG R04606.
- 2 H(+) + lipid X(2-) + UMP(2-) <-> UDP-2,3-bis(3-hydroxytetradecanoyl)-D-glucosamine(2-) + H2O in the intracellular. UDP-2,3-bis[(3R)-3-hydroxymyristoyl]-alpha-D-glucosamine 2,3-bis[(3R)-3-hydroxymyristoyl]-beta-D-glucosaminyl 1-phosphate phosphohydrolase (EC 3.6.1.54), encoded by EcHS_A0599 or MetaCyc_GHHI_597_MONOMER. KEGG R04549.
- UDP-2,3-bis(3-hydroxytetradecanoyl)-D-glucosamine(2-) + holo-[acyl-carrier protein] <-> (3R)-3-Hydroxytetradecanoyl-[acyl-carrier protein] + UDP-3-O-[(3R)-3-hydroxytetradecanoyl]-D-glucosamine(1-) in the intracellular. (3R)-3-hydroxymyristoyl-[acyl-carrier protein]:UDP-3-O-[(3R)-3-hydroxymyristoyl]-alpha-D-glucosamine N-acetyltransferase (EC 2.3.1.191), encoded by EcHS_A0181. KEGG R04550.
- UDP-3-O-[(3R)-3-hydroxytetradecanoyl]-N-acetyl-alpha-D-glucosamine + holo-[acyl-carrier protein] <-> (3R)-3-Hydroxytetradecanoyl-[acyl-carrier protein] + UDP-N-acetyl-alpha-D-glucosamine(2-) in the intracellular. (R)-3-Hydroxytetradecanoly-[acyl-carrier-protein]:UDP-N-acetyl-glucosamine 3-O-(3-hydroxytetradecanoyl)transferase (EC 2.3.1.129), encoded by EcHS_A0183. KEGG R04567.
- H2O + UDP-3-O-[(3R)-3-hydroxytetradecanoyl]-N-acetyl-alpha-D-glucosamine <-> UDP-3-O-[(3R)-3-hydroxytetradecanoyl]-D-glucosamine(1-) + acetate in the intracellular. UDP-3-O-[(3R)-3-hydroxymyristoyl]-N-acetylglucosamine amidohydrolase (EC 3.5.1.108), encoded by EcHS_A0102 or MetaCyc_GHHI_101_MONOMER. KEGG R04587.
- H2O + D-glycero-alpha-D-manno-heptose 1,7-bisphosphate <-> D-glycero-alpha-D-manno-heptose 1-phosphate + phosphate in the intracellular. D-glycero-alpha-D-manno-heptose 1,7-bisphosphate 7-phosphohydrolase (EC 3.1.3.83), encoded by EcHS_A0204. KEGG R09771.
- sedoheptulose 7-phosphate(2-) <-> D-glycero-alpha-D-manno-heptose 7-phosphate in the intracellular. D-glycero-alpha-D-manno-heptose 7-phosphate aldose-ketose-isomerase (EC 5.3.1.28), encoded by EcHS_A0250. KEGG R09769.

Genes: EcHS_A1025, MetaCyc_GHHI_1019_MONOMER, EcHS_A3391, MetaCyc_GHHI_3387_MONOMER, EcHS_A1022, MetaCyc_GHHI_1016_MONOMER, EcHS_A0184, MetaCyc_GHHI_184_MONOMER, EcHS_A3837, EcHS_A0250, EcHS_A0204, MetaCyc_GHHI_204_MONOMER, EcHS_A3229, MetaCyc_GHHI_3221_MONOMER, EcHS_A1177, MetaCyc_GHHI_1169_MONOMER, EcHS_A1948, EcHS_A3842, MetaCyc_GHHI_3837_MONOMER, EcHS_A3830, MetaCyc_GHHI_3825_MONOMER, EcHS_A0599, MetaCyc_GHHI_597_MONOMER, EcHS_A1320, MetaCyc_GHHI_1312_MONOMER, EcHS_A0181, EcHS_A0102, MetaCyc_GHHI_101_MONOMER, EcHS_A0183

Subsystem: Lipopolysaccharide biosynthesis